Metabolic pathways - Alicyclobacillus fastidiosus (part 5 of 7)
KEGG pathway afas01100
Organism: Alicyclobacillus fastidiosus (Prokaryotes > Bacteria > Bacilli > Alicyclobacillus)
Genes are placed on KEGG's reference pathway by orthology. The organism may not use every step.

Further reactions:
D-Fructose 6-phosphate <=> D-Mannose 6-phosphate. D-Mannose 6-phosphate <=> D-Fructose 6-phosphate (R00772, EC 5.3.1.8). Catalysed by mannose-6-phosphate isomerase: NZD89_09570.
Oxaloacetate <=> L-Aspartate. L-Aspartate + 2-Oxoglutarate <=> Oxaloacetate + L-Glutamate (R00355, EC 2.6.1.1). Catalysed by aspartate aminotransferase: NZD89_27390.
Anthraniloyl-CoA <=> 2-Methylquinolin-4-ol. Anthraniloyl-CoA + 2 Malonyl-CoA <=> 2-Methylquinolin-4-ol + 3 CO2 + 3 CoA (R12049, EC 2.3.1.-). Catalysed by acyl carrier protein: acpP (NZD89_04940), acpP (NZD89_18820).
Indoleglycerol phosphate <=> Indole. Indoleglycerol phosphate <=> Indole + D-Glyceraldehyde 3-phosphate (R02340, EC 4.2.1.20). Catalysed by tryptophan synthase alpha chain: trpA (NZD89_14685); tryptophan synthase beta chain: trpB (NZD89_14680).
2,3,4,5-Tetrahydrodipicolinate <=> LL-2,6-Diaminoheptanedioate. LL-2,6-Diaminoheptanedioate + 2-Oxoglutarate <=> 2,3,4,5-Tetrahydrodipicolinate + L-Glutamate + H2O (R07613, EC 2.6.1.83). Catalysed by LL-diaminopimelate aminotransferase: NZD89_08720, NZD89_26000.
Acetate <=> Acetyl-CoA. ATP + Acetate + CoA <=> AMP + Diphosphate + Acetyl-CoA (R00235, EC 6.2.1.1). Catalysed by acetyl-CoA synthetase: NZD89_06230, acs (NZD89_19290).
2-Aminomuconate semialdehyde <=> 2-Aminomuconate. 2-Aminomuconate semialdehyde + NAD+ + H2O <=> 2-Aminomuconate + H+ + NADH (R03889, EC 1.2.1.32). Catalysed by aminomuconate-semialdehyde/2-hydroxymuconate-6-semialdehyde dehydrogenase: NZD89_10095.
5,10-Methylenetetrahydrofolate <=> 5-Methyltetrahydrofolate. 5-Methyltetrahydrofolate + NAD+ <=> 5,10-Methylenetetrahydrofolate + NADH + H+ (R07168, EC 1.5.1.54). Catalysed by methionine synthase / methylenetetrahydrofolate reductase (NADH): NZD89_17060.
2-Oxo-3-hydroxy-4-phosphobutanoate <=> O-Phospho-4-hydroxy-L-threonine. O-Phospho-4-hydroxy-L-threonine + 2-Oxoglutarate <=> 2-Oxo-3-hydroxy-4-phosphobutanoate + L-Glutamate (R05085, EC 2.6.1.52). Catalysed by phosphoserine aminotransferase: serC.
D-Galactonate <=> 2-Dehydro-3-deoxy-D-galactonate. D-Galactonate <=> 2-Dehydro-3-deoxy-D-galactonate + H2O (R03033, EC 4.2.1.6). Catalysed by galactonate dehydratase: dgoD (NZD89_00545), dgoD (NZD89_23360).
IMP <=> Inosine. IMP + H2O <=> Inosine + Orthophosphate (R01126, EC 3.1.3.5). Catalysed by 5'/3'-nucleotidase: surE.
AMP <=> Adenosine. AMP + H2O <=> Adenosine + Orthophosphate (R00183, EC 3.1.3.5). Catalysed by 5'/3'-nucleotidase: surE.
Inosine <=> Hypoxanthine. Inosine + Orthophosphate <=> Hypoxanthine + alpha-D-Ribose 1-phosphate (R01863, EC 2.4.2.1). Catalysed by purine-nucleoside phosphorylase: deoD.
Thiamin monophosphate <=> Thiamine. Thiamin monophosphate + H2O <=> Thiamine + Orthophosphate (R02135, EC 3.1.3.100). Catalysed by ribosome biogenesis GTPase / thiamine phosphate phosphatase: rsgA (NZD89_18940).
2-trans,6-trans-Farnesal <=> Farnesoic acid. 2-trans,6-trans-Farnesal + NAD+ + H2O <=> Farnesoic acid + NADH + H+ (R08146, EC 1.2.1.3). Catalysed by aldehyde dehydrogenase (NAD+): NZD89_04505, NZD89_12290.
3-Ureidopropionate <=> beta-Alanine. 3-Ureidopropionate + H2O <=> beta-Alanine + CO2 + Ammonia (R00905, EC 3.5.1.6). Catalysed by beta-ureidopropionase / N-carbamoyl-L-amino-acid hydrolase: NZD89_04540, NZD89_06760, NZD89_23505.
(R)-3-Ureidoisobutyrate <=> (R)-3-Amino-2-methylpropanoate. (R)-3-Ureidoisobutyrate + H2O <=> (R)-3-Amino-2-methylpropanoate + CO2 + Ammonia (R04666, EC 3.5.1.6). Catalysed by beta-ureidopropionase / N-carbamoyl-L-amino-acid hydrolase: NZD89_04540, NZD89_06760, NZD89_23505.
Maleic acid <=> Fumarate (R01087, EC 5.2.1.1). Catalysed by maleate isomerase: NZD89_26550.
L-Threonine <=> 2-Oxobutanoate. L-Threonine <=> 2-Oxobutanoate + Ammonia (R00996, EC 4.3.1.19). Catalysed by threonine dehydratase: ilvA, eutB.
7,8-Dihydroneopterin 3'-triphosphate <=> 6-Pyruvoyltetrahydropterin. 7,8-Dihydroneopterin 3'-triphosphate <=> 6-Pyruvoyltetrahydropterin + Triphosphate (R04286, EC 4.2.3.12). Catalysed by 6-pyruvoyltetrahydropterin/6-carboxytetrahydropterin synthase: queD.
Ammonia <=> L-Glutamine. ATP + L-Glutamate + Ammonia <=> ADP + Orthophosphate + L-Glutamine (R00253, EC 6.3.1.2). Catalysed by glutamine synthetase: glnA (NZD89_00915), glnA (NZD89_04035), glnA (NZD89_17100).
Chorismate <=> Anthranilate. Chorismate + Ammonia <=> Anthranilate + Pyruvate + H2O (R00985, EC 4.1.3.27). Catalysed by anthranilate synthase component II: NZD89_19585.
Chorismate <=> Anthranilate. Chorismate + L-Glutamine <=> Anthranilate + Pyruvate + L-Glutamate (R00986, EC 4.1.3.27). Catalysed by anthranilate synthase component II: NZD89_19585.
Anthranilate <=> N-(5-Phospho-D-ribosyl)anthranilate. N-(5-Phospho-D-ribosyl)anthranilate + Diphosphate <=> Anthranilate + 5-Phospho-alpha-D-ribose 1-diphosphate (R01073, EC 2.4.2.18). Catalysed by anthranilate phosphoribosyltransferase: trpD (NZD89_14665).
1-(2-Carboxyphenylamino)-1-deoxy-D-ribulose 5-phosphate <=> Indoleglycerol phosphate. 1-(2-Carboxyphenylamino)-1-deoxy-D-ribulose 5-phosphate <=> Indoleglycerol phosphate + CO2 + H2O (R03508, EC 4.1.1.48). Catalysed by indole-3-glycerol phosphate synthase: trpC (NZD89_14670).
Indoleglycerol phosphate <=> L-Tryptophan. L-Serine + Indoleglycerol phosphate <=> L-Tryptophan + D-Glyceraldehyde 3-phosphate + H2O (R02722, EC 4.2.1.20). Catalysed by tryptophan synthase alpha chain: trpA; tryptophan synthase beta chain: trpB.
Phosphoenolpyruvate <=> (2R)-O-Phospho-3-sulfolactate. (2R)-O-Phospho-3-sulfolactate <=> Sulfite + Phosphoenolpyruvate (R07476, EC 4.4.1.19). Catalysed by phosphosulfolactate synthase: NZD89_03820, NZD89_19060.
(2R)-3-Sulfolactate <=> 3-Sulfopyruvate. (2R)-3-Sulfolactate + NAD+ <=> 3-Sulfopyruvate + NADH + H+ (R07136, EC 1.1.1.37). Catalysed by malate dehydrogenase: mdh, NZD89_10055.
N-Acetylornithine <=> L-Ornithine. N-Acetylornithine + L-Glutamate <=> L-Ornithine + N-Acetyl-L-glutamate (R02282, EC 2.3.1.35). Catalysed by glutamate N-acetyltransferase / amino-acid N-acetyltransferase: argJ.
L-Arginine <=> L-Ornithine + Urea. L-Arginine + H2O <=> L-Ornithine + Urea (R00551, EC 3.5.3.1). Catalysed by arginase: rocF (NZD89_01990), rocF (NZD89_16330), rocF (NZD89_23560).
D-glycero-beta-D-manno-Heptose 1,7-bisphosphate <=> D-glycero-beta-D-manno-Heptose 1-phosphate. D-glycero-beta-D-manno-Heptose 1,7-bisphosphate + H2O <=> D-glycero-beta-D-manno-Heptose 1-phosphate + Orthophosphate (R05647, EC 3.1.3.82). Catalysed by D-glycero-D-manno-heptose 1,7-bisphosphate phosphatase: NZD89_12930.
L-Tyrosine <=> 3-(4-Hydroxyphenyl)pyruvate. L-Tyrosine + 2-Oxoglutarate <=> 3-(4-Hydroxyphenyl)pyruvate + L-Glutamate (R00734, EC 2.6.1.1, 2.6.1.9). Catalysed by aspartate aminotransferase: NZD89_27390; histidinol-phosphate aminotransferase: hisC.
Propanoyl-CoA <=> Propenoyl-CoA. Electron-transferring flavoprotein + Propanoyl-CoA <=> Reduced electron-transferring flavoprotein + Propenoyl-CoA (R04432, EC 1.3.8.1). Catalysed by butyryl-CoA dehydrogenase: NZD89_27330.
3-Oxopropanoate <=> Acetyl-CoA. 3-Oxopropanoate + CoA + NAD+ <=> Acetyl-CoA + CO2 + NADH + H+ (R00705, EC 1.2.1.18, 1.2.1.27). Catalysed by malonate-semialdehyde dehydrogenase (acetylating) / methylmalonate-semialdehyde dehydrogenase: NZD89_14275, NZD89_15080.
3-Oxopropanoate <=> Acetyl-CoA. 3-Oxopropanoate + CoA + NADP+ <=> Acetyl-CoA + CO2 + NADPH + H+ (R00706, EC 1.2.1.18). Catalysed by malonate-semialdehyde dehydrogenase (acetylating) / methylmalonate-semialdehyde dehydrogenase: NZD89_14275, NZD89_15080.
O-Phospho-L-homoserine <=> L-Threonine. O-Phospho-L-homoserine + H2O <=> L-Threonine + Orthophosphate (R01466, EC 4.2.3.1). Catalysed by threonine synthase: thrC (NZD89_21180).
2-Hydroxycyclohexane-1-carbonyl-CoA <=> 2-Oxocyclohexane-1-carbonyl-CoA. 2-Hydroxycyclohexane-1-carbonyl-CoA + NAD+ <=> 2-Oxocyclohexane-1-carbonyl-CoA + NADH + H+ (R05582, EC 1.1.1.-). Catalysed by 2-hydroxycyclohexanecarboxyl-CoA dehydrogenase: fabG (NZD89_19935).
Ascorbate <=> L-Ascorbate 6-phosphate. Protein N(pi)-phospho-L-histidine + Ascorbate <=> Protein histidine + L-Ascorbate 6-phosphate (R07671, EC 2.7.1.194). Catalysed by ascorbate PTS system EIIB component: NZD89_20110; ascorbate PTS system EIIC component: NZD89_20105.
L-Ribulose 5-phosphate <=> D-Xylulose 5-phosphate (R05850, EC 5.1.3.4). Catalysed by L-ribulose-5-phosphate 4-epimerase: araD (NZD89_07320).
Acetoacetate <=> (R)-3-Hydroxybutanoate. (R)-3-Hydroxybutanoate + NAD+ <=> Acetoacetate + NADH + H+ (R01361, EC 1.1.1.30). Catalysed by 3-hydroxybutyrate dehydrogenase: NZD89_08505.
(Z)-3-Ureidoacrylate peracid <=> (Z)-3-Peroxyaminoacrylate. (Z)-3-Ureidoacrylate peracid + H2O <=> (Z)-3-Peroxyaminoacrylate + Carbamate (R09947, EC 3.5.1.110). Catalysed by ureidoacrylate peracid hydrolase: NZD89_16980.
3-Aminopropanal <=> beta-Alanine. 3-Aminopropanal + NAD+ + H2O <=> beta-Alanine + NADH + H+ (R00904, EC 1.2.1.3). Catalysed by aldehyde dehydrogenase (NAD+): NZD89_04505, NZD89_12290.
8-Amino-7-(carboxyamino)nonanoate <=> Dethiobiotin. 8-Amino-7-(carboxyamino)nonanoate + ATP <=> Dethiobiotin + ADP + Orthophosphate (R12934, EC 6.3.3.3). Catalysed by dethiobiotin synthetase: bioD.
UDP-N-acetyl-alpha-D-glucosamine <=> UDP-N-acetyl-2-amino-2-deoxy-D-glucuronate. UDP-N-acetyl-alpha-D-glucosamine + 2 NAD+ + H2O <=> UDP-N-acetyl-2-amino-2-deoxy-D-glucuronate + 2 NADH + 2 H+ (R00421, EC 1.1.1.136). Catalysed by UDP-N-acetyl-D-glucosamine dehydrogenase: NZD89_08895, NZD89_26780.
UDP-N-acetyl-2-amino-2-deoxy-D-glucuronate <=> UDP-2-acetamido-2-deoxy-alpha-D-ribo-hex-3-uluronate. UDP-N-acetyl-2-amino-2-deoxy-D-glucuronate + NAD+ <=> UDP-2-acetamido-2-deoxy-alpha-D-ribo-hex-3-uluronate + NADH + H+ (R10140, EC 1.1.1.335). Catalysed by UDP-N-acetyl-2-amino-2-deoxyglucuronate dehydrogenase: NZD89_19985.
GDP-mannose <=> GDP-4-dehydro-6-deoxy-D-mannose. GDP-mannose <=> GDP-4-dehydro-6-deoxy-D-mannose + H2O (R00888, EC 4.2.1.47). Catalysed by GDPmannose 4,6-dehydratase: gmd (NZD89_15955), NZD89_16095.
S-Adenosyl-L-homocysteine <=> L-Homocysteine. S-Adenosyl-L-homocysteine + H2O <=> Adenosine + L-Homocysteine (R00192, EC 3.13.2.1). Catalysed by adenosylhomocysteinase: NZD89_26250.
1D-myo-Inositol 3-phosphate <=> myo-Inositol. 1D-myo-Inositol 3-phosphate + H2O <=> myo-Inositol + Orthophosphate (R01187, EC 3.1.3.25). Catalysed by myo-inositol-1(or 4)-monophosphatase: NZD89_22280.
N4-Acetylaminobutanal <=> 4-Acetamidobutanoate. N4-Acetylaminobutanal + NAD+ + H2O <=> 4-Acetamidobutanoate + NADH + H+ (R05050, EC 1.2.1.3). Catalysed by aldehyde dehydrogenase (NAD+): NZD89_04505, NZD89_12290.
1-Pyrroline-4-hydroxy-2-carboxylate <=> 2,5-Dioxopentanoate. 1-Pyrroline-4-hydroxy-2-carboxylate + H2O <=> 2,5-Dioxopentanoate + Ammonia (R02280, EC 3.5.4.22). Catalysed by 1-pyrroline-4-hydroxy-2-carboxylate deaminase: NZD89_19470.
2,5-Dioxopentanoate <=> 2-Oxoglutarate. 2,5-Dioxopentanoate + NADP+ + H2O <=> 2-Oxoglutarate + NADPH + H+ (R00264, EC 1.2.1.3). Catalysed by aldehyde dehydrogenase (NAD+): NZD89_04505, NZD89_12290.
Ectoine <=> N(alpha)-Acetyl-L-2,4-diaminobutyrate. Ectoine + H2O <=> N(alpha)-Acetyl-L-2,4-diaminobutyrate (R09800, EC 3.5.4.44). Catalysed by ectoine hydrolase: NZD89_16190.
D-glycero-alpha-D-manno-Heptose 1,7-bisphosphate <=> D-glycero-alpha-D-manno-Heptose 1-phosphate. D-glycero-alpha-D-manno-Heptose 1,7-bisphosphate + H2O <=> D-glycero-alpha-D-manno-Heptose 1-phosphate + Orthophosphate (R09771, EC 3.1.3.83). Catalysed by D-glycero-D-manno-heptose 1,7-bisphosphate phosphatase: NZD89_12930.
Chorismate <=> Prephenate (R01715, EC 5.4.99.5). Catalysed by chorismate mutase: aroH (NZD89_14660).
Phenylpyruvate <=> L-Phenylalanine. L-Phenylalanine + 2-Oxoglutarate <=> Phenylpyruvate + L-Glutamate (R00694, EC 2.6.1.1, 2.6.1.9). Catalysed by aspartate aminotransferase: NZD89_27390; histidinol-phosphate aminotransferase: hisC.
Carbazole <=> 2'-Aminobiphenyl-2,3-diol. Carbazole + Oxygen + NADH + H+ <=> 2'-Aminobiphenyl-2,3-diol + NAD+ (R05414, EC 1.14.12.22). Catalysed by carbazole 1,9a-dioxygenase ferredoxin component: NZD89_21475.
Phthalate <=> cis-4,5-Dihydroxycyclohexa-1(6),2-diene-1,2-dicarboxylate. Phthalate + Oxygen + NADH + H+ <=> cis-4,5-Dihydroxycyclohexa-1(6),2-diene-1,2-dicarboxylate + NAD+ (R03630, EC 1.14.12.7). Catalysed by phthalate 4,5-dioxygenase: NZD89_07155, NZD89_12800, NZD89_17980.
4,5-Dihydroxyphthalate <=> 3,4-Dihydroxybenzoate. 4,5-Dihydroxyphthalate <=> 3,4-Dihydroxybenzoate + CO2 (R01635, EC 4.1.1.55). Catalysed by 4,5-dihydroxyphthalate decarboxylase: NZD89_17950, NZD89_25965.
3,4-Dihydroxyphthalate <=> 3,4-Dihydroxybenzoate. 3,4-Dihydroxyphthalate <=> 3,4-Dihydroxybenzoate + CO2 (R01634, EC 4.1.1.69). Catalysed by 3,4-dihydroxyphthalate decarboxylase: NZD89_10310.
L-Glutamate 5-semialdehyde <=> L-Glutamate. L-Glutamate 5-semialdehyde + NADP+ + H2O <=> L-Glutamate + NADPH + H+ (R13148, EC 1.2.1.88). Catalysed by 1-pyrroline-5-carboxylate dehydrogenase: pruA (NZD89_22105), pruA (NZD89_23545).
N,N'-Diacetyllegionaminate <=> CMP-N,N'-diacetyllegionaminate. CTP + N,N'-Diacetyllegionaminate <=> CMP-N,N'-diacetyllegionaminate + Diphosphate (R10182, EC 2.7.7.82). Catalysed by CMP-N,N'-diacetyllegionaminic acid synthase: NZD89_15280.
Betaine aldehyde <=> Betaine. Betaine aldehyde + NAD+ + H2O <=> Betaine + NADH + 2 H+ (R02565, EC 1.2.1.8). Catalysed by betaine-aldehyde dehydrogenase: NZD89_20065.
Betaine aldehyde <=> Betaine. Betaine aldehyde + NADP+ + H2O <=> Betaine + NADPH + 2 H+ (R02566, EC 1.2.1.8). Catalysed by betaine-aldehyde dehydrogenase: NZD89_20065.
UDP-N-acetyl-alpha-D-glucosamine <=> UDP-N-acetyl-D-mannosamine (R00420, EC 5.1.3.14). Catalysed by UDP-N-acetylglucosamine 2-epimerase (non-hydrolysing): wecB (NZD89_27195).
Hexadecanoic acid <=> Palmitoyl-CoA. ATP + Hexadecanoic acid + CoA <=> AMP + Palmitoyl-CoA + Diphosphate (R01280, EC 6.2.1.3). Catalysed by long-chain-fatty-acid---CoA ligase: NZD89_22430.
D-Ribose 5-phosphate <=> 5-Phospho-alpha-D-ribose 1-diphosphate. ATP + D-Ribose 5-phosphate <=> AMP + 5-Phospho-alpha-D-ribose 1-diphosphate (R01049, EC 2.7.6.1). Catalysed by ribose-phosphate pyrophosphokinase: NZD89_01435.
Anthranilate <=> Catechol. Anthranilate + Oxygen + NADH + H+ <=> Catechol + Ammonia + CO2 + NAD+ (R00823, EC 1.14.12.1). Catalysed by anthranilate 1,2-dioxygenase large subunit: NZD89_23475; anthranilate 1,2-dioxygenase small subunit: NZD89_23470.
Anthranilate <=> Catechol. Anthranilate + Oxygen + NADPH + H+ <=> Catechol + Ammonia + CO2 + NADP+ (R00825, EC 1.14.12.1). Catalysed by anthranilate 1,2-dioxygenase large subunit: NZD89_23475; anthranilate 1,2-dioxygenase small subunit: NZD89_23470.
D-Ribose 5-phosphate + D-Glyceraldehyde 3-phosphate + L-Glutamine <=> Pyridoxal phosphate. D-Ribose 5-phosphate + D-Glyceraldehyde 3-phosphate + L-Glutamine <=> Pyridoxal phosphate + L-Glutamate + 3 H2O + Orthophosphate (R10089, EC 4.3.3.6). Catalysed by pyridoxal 5'-phosphate synthase pdxS subunit: pdxS (NZD89_00070); pyridoxal 5'-phosphate synthase pdxT subunit: pdxT (NZD89_00075).
2-Oxoadipate <=> Glutaryl-CoA. 2-Oxoadipate + CoA + NAD+ <=> Glutaryl-CoA + CO2 + NADH + H+ (R01933, EC 1.2.1.-). Catalysed by dihydrolipoyl dehydrogenase: lpdA; 2-oxoglutarate dehydrogenase E2 component (dihydrolipoamide succinyltransferase): odhB.
Malonyl-[acyl-carrier protein] + Hexadecanoyl-[acp] <=> 3-Oxostearoyl-[acp]. Hexadecanoyl-[acp] + Malonyl-[acyl-carrier protein] <=> 3-Oxostearoyl-[acp] + Acyl-carrier protein + CO2 (R07762, EC 2.3.1.179). Catalysed by 3-oxoacyl-[acyl-carrier-protein] synthase II: NZD89_04875, fabF.
3-Oxostearoyl-[acp] <=> (3R)-3-Hydroxyoctadecanoyl-[acyl-carrier protein]. 3-Oxostearoyl-[acp] + NADPH + H+ <=> (3R)-3-Hydroxyoctadecanoyl-[acyl-carrier protein] + NADP+ (R07763, EC 1.1.1.100). Catalysed by 3-oxoacyl-[acyl-carrier protein] reductase: NZD89_00345, NZD89_06790, NZD89_08520, NZD89_09700, NZD89_10030, NZD89_15140, fabG, NZD89_24005.
(3R)-3-Hydroxyoctadecanoyl-[acyl-carrier protein] <=> (2E)-Octadecenoyl-[acp]. (3R)-3-Hydroxyoctadecanoyl-[acyl-carrier protein] <=> (2E)-Octadecenoyl-[acp] + H2O (R07764, EC 2.3.1.-, 4.2.1.-). Catalysed by 3-hydroxyacyl-[acyl-carrier-protein] dehydratase: fabZ.
(2E)-Octadecenoyl-[acp] <=> Octadecanoyl-[acyl-carrier protein]. (2E)-Octadecenoyl-[acp] + NADH + H+ <=> Octadecanoyl-[acyl-carrier protein] + NAD+ (R07765, EC 1.3.1.9). Catalysed by enoyl-[acyl-carrier protein] reductase I: fabI; enoyl-[acyl-carrier protein] reductase II: NZD89_07960.
Octanoic acid <=> [Lipoyl-carrier protein E2]-N6-octanoyl-L-lysine. ATP + Octanoic acid + Lipoyl-carrier protein E2 <=> [Lipoyl-carrier protein E2]-N6-octanoyl-L-lysine + AMP + Diphosphate (R12429, EC 6.3.1.20). Catalysed by lipoate---protein ligase: NZD89_08105.
Retinol <=> Retinal. Retinol + NAD+ <=> Retinal + NADH + H+ (R02124, EC 1.1.1.1). Catalysed by alcohol dehydrogenase: NZD89_00995, NZD89_29125; S-(hydroxymethyl)glutathione dehydrogenase / alcohol dehydrogenase: NZD89_12745.
Acetoacetyl-CoA <=> Acetoacetate. Succinyl-CoA + Acetoacetate <=> Succinate + Acetoacetyl-CoA (R00410, EC 2.8.3.5). Catalysed by 3-oxoacid CoA-transferase subunit A: NZD89_11255; 3-oxoacid CoA-transferase subunit B: NZD89_11260.
Acetoacetyl-CoA <=> (S)-3-Hydroxybutanoyl-CoA. (S)-3-Hydroxybutanoyl-CoA + NADP+ <=> Acetoacetyl-CoA + NADPH + H+ (R01976, EC 1.1.1.157). Catalysed by 3-hydroxybutyryl-CoA dehydrogenase: NZD89_10050, NZD89_10160, NZD89_27345.
3-Oxopropanoate <=> beta-Alanine. beta-Alanine + 2-Oxoglutarate <=> 3-Oxopropanoate + L-Glutamate (R00908, EC 2.6.1.19). Catalysed by 4-aminobutyrate aminotransferase / (S)-3-amino-2-methylpropionate transaminase / 5-aminovalerate transaminase: gabT.
Propanoyl-CoA <=> 2-Methylacetoacetyl-CoA. Propanoyl-CoA + Acetyl-CoA <=> CoA + 2-Methylacetoacetyl-CoA (R00927, EC 2.3.1.16). Catalysed by acetyl-CoA acyltransferase: NZD89_21230.
Fumarate <=> L-Aspartate. L-Aspartate <=> Fumarate + Ammonia (R00490, EC 4.3.1.1). Catalysed by aspartate ammonia-lyase: NZD89_21390.
L-Glutamate <=> L-Glutamine. L-Glutamine + H2O <=> L-Glutamate + Ammonia (R00256, EC 3.5.1.2, 6.3.5.5). Catalysed by carbamoyl-phosphate synthase large subunit: carB; carbamoyl-phosphate synthase small subunit: carA; phosphoribosylformylglycinamidine synthase subunit PurQ / glutaminase: purQ.
L-Glutamate <=> D-Glutamate (R00260, EC 5.1.1.3). Catalysed by glutamate racemase: murI (NZD89_13075).
2-Oxoglutarate <=> L-Glutamate. 2 L-Glutamate + NADP+ <=> L-Glutamine + 2-Oxoglutarate + NADPH + H+ (R00114, EC 1.4.1.13). Catalysed by glutamate synthase (NADPH) large chain: NZD89_19340.
L-Glutamate <=> (S)-1-Pyrroline-5-carboxylate. (S)-1-Pyrroline-5-carboxylate + NAD+ + 2 H2O <=> L-Glutamate + NADH + H+ (R00707, EC 1.2.1.88). Catalysed by 1-pyrroline-5-carboxylate dehydrogenase: pruA.
2-Oxoglutarate <=> L-Glutamate. L-Glutamate + NAD+ + H2O <=> 2-Oxoglutarate + Ammonia + NADH + H+ (R00243, EC 1.4.1.2). Catalysed by glutamate dehydrogenase: NZD89_14405, NZD89_19010, NZD89_23555.
Glyoxylate <=> Glycolate. Glycolate + NADP+ <=> Glyoxylate + NADPH + H+ (R00465, EC 1.1.1.79). Catalysed by glyoxylate/hydroxypyruvate/2-ketogluconate reductase: NZD89_09565.
(4R)-4-Hydroxy-2-oxoglutarate <=> L-erythro-4-Hydroxyglutamate. L-erythro-4-Hydroxyglutamate + 2-Oxoglutarate <=> (4R)-4-Hydroxy-2-oxoglutarate + L-Glutamate (R05052, EC 2.6.1.1). Catalysed by aspartate aminotransferase: NZD89_27390.
L-erythro-4-Hydroxyglutamate <=> L-1-Pyrroline-3-hydroxy-5-carboxylate. L-1-Pyrroline-3-hydroxy-5-carboxylate + NAD+ + 2 H2O <=> L-erythro-4-Hydroxyglutamate + NADH + H+ (R04444, EC 1.2.1.88). Catalysed by 1-pyrroline-5-carboxylate dehydrogenase: pruA.
L-erythro-4-Hydroxyglutamate <=> L-1-Pyrroline-3-hydroxy-5-carboxylate. L-1-Pyrroline-3-hydroxy-5-carboxylate + NADP+ + 2 H2O <=> L-erythro-4-Hydroxyglutamate + NADPH + H+ (R04445, EC 1.2.1.88). Catalysed by 1-pyrroline-5-carboxylate dehydrogenase: pruA.
L-erythro-4-Hydroxyglutamate <=> L-4-Hydroxyglutamate semialdehyde. L-erythro-4-Hydroxyglutamate + NADH + H+ <=> L-4-Hydroxyglutamate semialdehyde + NAD+ + H2O (R05051, EC 1.2.1.88). Catalysed by 1-pyrroline-5-carboxylate dehydrogenase: pruA.
(4R)-4-Hydroxy-2-oxoglutarate <=> L-erythro-4-Hydroxyglutamate. D-Aspartate + (4R)-4-Hydroxy-2-oxoglutarate <=> Oxaloacetate + L-erythro-4-Hydroxyglutamate (R05053, EC 2.6.1.21). Catalysed by D-alanine transaminase: NZD89_21260.
Glyoxylate <=> Glycolate. Glycolate + Acceptor <=> Glyoxylate + Reduced acceptor (R00476, EC 1.1.99.14). Catalysed by glycolate dehydrogenase FAD-linked subunit: NZD89_06415; glycolate dehydrogenase iron-sulfur subunit: NZD89_06420.
Hydroxypyruvate <=> 2-Hydroxy-3-oxopropanoate (R01394, EC 5.3.1.22). Catalysed by hydroxypyruvate isomerase: NZD89_16780.
Glycine <=> L-Threonine. L-Threonine <=> Glycine + Acetaldehyde (R00751, EC 4.1.2.48). Catalysed by threonine aldolase: ltaE (NZD89_04720).
alpha-Aminopropiononitrile <=> Alanine. alpha-Aminopropiononitrile + 2 H2O <=> Alanine + Ammonia (R03542, EC 3.5.5.1). Catalysed by nitrilase: NZD89_05750.
gamma-Amino-gamma-cyanobutanoate <=> Glutamate. gamma-Amino-gamma-cyanobutanoate + 2 H2O <=> Glutamate + Ammonia (R01887, EC 3.5.5.1). Catalysed by nitrilase: NZD89_05750.
(S)-Lactate <=> Acetate. (S)-Lactate + Oxygen <=> Acetate + CO2 + H2O (R00319, EC 1.13.12.4). Catalysed by lactate 2-monooxygenase: NZD89_22515.
Acetate <=> Acetyl adenylate. ATP + Acetate <=> Diphosphate + Acetyl adenylate (R00316, EC 6.2.1.1). Catalysed by acetyl-CoA synthetase: NZD89_06230, acs.
Acetyl adenylate <=> Acetyl-CoA. Acetyl adenylate + CoA <=> AMP + Acetyl-CoA (R00236, EC 6.2.1.1). Catalysed by acetyl-CoA synthetase: NZD89_06230, acs.
Acetaldehyde <=> Acetate. Acetaldehyde + NAD+ + H2O <=> Acetate + NADH + H+ (R00710, EC 1.2.1.3). Catalysed by aldehyde dehydrogenase (NAD+): NZD89_04505, NZD89_12290.
Acetaldehyde <=> Phosphonoacetaldehyde. Phosphonoacetaldehyde + H2O <=> Acetaldehyde + Orthophosphate (R00747, EC 3.11.1.1). Catalysed by phosphonoacetaldehyde hydrolase: NZD89_16425.
Methylphosphonate <=> alpha-D-Ribose 1-methylphosphonate 5-triphosphate. ATP + Methylphosphonate <=> alpha-D-Ribose 1-methylphosphonate 5-triphosphate + Adenine (R10185, EC 2.7.8.37). Catalysed by alpha-D-ribose 1-methylphosphonate 5-triphosphate synthase subunit PhnL: phnL (NZD89_12590); alpha-D-ribose 1-methylphosphonate 5-triphosphate synthase subunit PhnI: NZD89_12520, NZD89_12575.
alpha-D-Ribose 1-methylphosphonate 5-phosphate <=> alpha-D-Ribose 1,2-cyclic phosphate 5-phosphate. alpha-D-Ribose 1-methylphosphonate 5-phosphate + S-Adenosyl-L-methionine + Reduced acceptor <=> alpha-D-Ribose 1,2-cyclic phosphate 5-phosphate + Methane + L-Methionine + 5'-Deoxyadenosine + Acceptor (R10204, EC 4.7.1.1). Catalysed by alpha-D-ribose 1-methylphosphonate 5-phosphate C-P lyase: NZD89_12525, NZD89_12580.
(S)-Lactate <=> Lactoyl-CoA. Lactoyl-CoA + Propanoate <=> (S)-Lactate + Propanoyl-CoA (R01449, EC 2.8.3.1). Catalysed by propionate CoA-transferase: NZD89_19925, NZD89_19940.
Pyruvate <=> (R)-Lactate. (R)-Lactate + 2 Ferricytochrome c <=> Pyruvate + 2 Ferrocytochrome c + 2 H+ (R00197, EC 1.1.2.4). Catalysed by D-lactate dehydrogenase (cytochrome): NZD89_22415.
Pyruvate <=> Acetyl-CoA. Pyruvate + CoA + NAD+ <=> Acetyl-CoA + CO2 + NADH + H+ (R00209, EC 1.2.1.104). Catalysed by pyruvate dehydrogenase E1 component subunit alpha: pdhA (NZD89_14905), pdhA (NZD89_25540); pyruvate dehydrogenase E1 component subunit beta: NZD89_14910, NZD89_25545; dihydrolipoyl dehydrogenase: lpdA; pyruvate dehydrogenase E2 component (dihydrolipoyllysine-residue acetyltransferase): NZD89_05965, NZD89_14915, NZD89_25550.
Pyruvate <=> L-Cysteine. L-Cysteine + H2O <=> Hydrogen sulfide + Pyruvate + Ammonia (R00782, EC 4.4.1.13). Catalysed by cysteine-S-conjugate beta-lyase: NZD89_13060.
L-Cystine <=> Thiocysteine. L-Cystine + H2O <=> Pyruvate + Ammonia + Thiocysteine (R02408, EC 4.4.1.13). Catalysed by cysteine-S-conjugate beta-lyase: NZD89_13060.
L-Cysteate <=> 3-Sulfopyruvate. L-Cysteate + 2-Oxoglutarate <=> 3-Sulfopyruvate + L-Glutamate (R02433, EC 2.6.1.1). Catalysed by aspartate aminotransferase: NZD89_27390.
Pyruvate <=> D-Alanine. D-Alanine + 2-Oxoglutarate <=> Pyruvate + D-Glutamate (R01148, EC 2.6.1.21). Catalysed by D-alanine transaminase: NZD89_21260.
D-Alanine <=> D-Alanyl-D-alanine. ATP + 2 D-Alanine <=> ADP + Orthophosphate + D-Alanyl-D-alanine (R01150, EC 6.3.2.4). Catalysed by D-alanine-D-alanine ligase: NZD89_14840.
Pyruvate <=> D-Alanine. D-Amino acid + Pyruvate <=> 2-Oxo acid + D-Alanine (R01344, EC 2.6.1.21). Catalysed by D-alanine transaminase: NZD89_21260.
Pyruvate <=> Mercaptopyruvate. Mercaptopyruvate + Thioredoxin <=> Hydrogen sulfide + Pyruvate + Thioredoxin disulfide (R03105, EC 2.8.1.2). Catalysed by thiosulfate/3-mercaptopyruvate sulfurtransferase: NZD89_21760.
D-Cysteine <=> Pyruvate. D-Cysteine + H2O <=> Hydrogen sulfide + Ammonia + Pyruvate (R01874, EC 4.4.1.15). Catalysed by D-cysteine desulfhydrase: NZD89_02815.
3-Sulfinylpyruvate <=> 3-Sulfino-L-alanine. 3-Sulfino-L-alanine + 2-Oxoglutarate <=> 3-Sulfinylpyruvate + L-Glutamate (R02619, EC 2.6.1.1). Catalysed by aspartate aminotransferase: NZD89_27390.
3-Sulfino-L-alanine <=> Sulfur dioxide. 3-Sulfino-L-alanine <=> L-Alanine + Sulfur dioxide (R00863, EC 4.1.1.12). Catalysed by aspartate 4-decarboxylase: aspD (NZD89_22440).
L-Cysteine + [Enzyme]-cysteine <=> [Enzyme]-S-sulfanylcysteine. [Enzyme]-cysteine + L-Cysteine <=> [Enzyme]-S-sulfanylcysteine + L-Alanine (R07460, EC 2.8.1.7). Catalysed by cysteine desulfurase: NZD89_10385, NZD89_19250.
3-Sulfino-L-alanine <=> Hypotaurine. 3-Sulfino-L-alanine <=> Hypotaurine + CO2 (R02466, EC 4.1.1.15). Catalysed by glutamate decarboxylase: NZD89_13195, NZD89_16675.
Taurine <=> L-Cysteate. L-Cysteate <=> Taurine + CO2 (R01682, EC 4.1.1.15). Catalysed by glutamate decarboxylase: NZD89_13195, NZD89_16675.
Mercaptopyruvate <=> L-Cysteine. L-Cysteine + 2-Oxoglutarate <=> Mercaptopyruvate + Glutamate (R00896, EC 2.6.1.1). Catalysed by aspartate aminotransferase: NZD89_27390.
Phosphoenolpyruvate <=> Pyruvate. Nucleoside triphosphate + Pyruvate <=> NDP + Phosphoenolpyruvate (R02320, EC 2.7.1.40). Catalysed by pyruvate kinase: pyk.
Oxaloacetate <=> L-Aspartate. L-Aspartate + H2O + Oxygen <=> Oxaloacetate + Ammonia + Hydrogen peroxide (R00357, EC 1.4.3.16). Catalysed by L-aspartate oxidase: nadB.
2-Oxoglutarate <=> Succinyl-CoA. 2-Oxoglutarate + CoA + NAD+ <=> Succinyl-CoA + CO2 + NADH + H+ (R08549, EC 1.2.1.105). Catalysed by 2-oxoglutarate dehydrogenase E1 component: NZD89_09595; dihydrolipoyl dehydrogenase: lpdA; 2-oxoglutarate dehydrogenase E2 component (dihydrolipoamide succinyltransferase): odhB.
D-Glutamate <=> D-Glutamine. D-Glutamine + H2O <=> D-Glutamate + Ammonia (R01579, EC 3.5.1.2). Catalysed by phosphoribosylformylglycinamidine synthase subunit PurQ / glutaminase: purQ.
(3S)-Citramalyl-CoA <=> (S)-2-Methylmalate. Succinyl-CoA + (S)-2-Methylmalate <=> Succinate + (3S)-Citramalyl-CoA (R03154, EC 2.8.3.22). Catalysed by itaconate CoA-transferase: NZD89_12230.
5'-Methylthioadenosine <=> 5'-S-Methyl-5'-thioinosine. 5'-Methylthioadenosine + H2O <=> 5'-S-Methyl-5'-thioinosine + Ammonia (R09660, EC 3.5.4.31). Catalysed by 5-methylthioadenosine/S-adenosylhomocysteine deaminase: NZD89_14790, NZD89_14990.
5'-S-Methyl-5'-thioinosine <=> S-Methyl-5-thio-D-ribose 1-phosphate. 5'-S-Methyl-5'-thioinosine + Orthophosphate <=> Hypoxanthine + S-Methyl-5-thio-D-ribose 1-phosphate (R09668, EC 2.4.2.44). Catalysed by 5'-methylthioinosine phosphorylase: mtnP (NZD89_14780).
2-Methylpropanoyl-CoA <=> 2-Methylprop-2-enoyl-CoA. 2-Methylpropanoyl-CoA + Acceptor <=> 2-Methylprop-2-enoyl-CoA + Reduced acceptor (R02661, EC 1.3.8.1, 1.3.8.7). Catalysed by butyryl-CoA dehydrogenase: NZD89_27330; acyl-CoA dehydrogenase: NZD89_00350, NZD89_12220.
(S)-3-Hydroxyisobutyrate <=> (S)-Methylmalonate semialdehyde. (S)-3-Hydroxyisobutyrate + NAD+ <=> (S)-Methylmalonate semialdehyde + NADH + H+ (R05066, EC 1.1.1.31). Catalysed by 3-hydroxyisobutyrate dehydrogenase: NZD89_06550.
(S)-Methylmalonate semialdehyde <=> Propanoyl-CoA. (S)-Methylmalonate semialdehyde + CoA + NAD+ <=> Propanoyl-CoA + CO2 + NADH + H+ (R00935, EC 1.2.1.27). Catalysed by malonate-semialdehyde dehydrogenase (acetylating) / methylmalonate-semialdehyde dehydrogenase: NZD89_14275, NZD89_15080.
(S)-Methylmalonate semialdehyde <=> Methylmalonate. (S)-Methylmalonate semialdehyde + NAD+ + H2O <=> Methylmalonate + NADH + H+ (R03869, EC 1.2.1.3). Catalysed by aldehyde dehydrogenase (NAD+): NZD89_04505, NZD89_12290.
(S)-Methylmalonate semialdehyde <=> L-3-Aminoisobutanoate. L-3-Aminoisobutanoate + 2-Oxoglutarate <=> (S)-Methylmalonate semialdehyde + L-Glutamate (R04188, EC 2.6.1.22). Catalysed by 4-aminobutyrate aminotransferase / (S)-3-amino-2-methylpropionate transaminase / 5-aminovalerate transaminase: gabT.
D-Phenylalanine <=> Phenylpyruvate. D-Phenylalanine + 2-Oxoglutarate <=> Phenylpyruvate + D-Glutamate (R01582, EC 2.6.1.21). Catalysed by D-alanine transaminase: NZD89_21260.
2-Phenylacetamide <=> Phenylacetic acid. 2-Phenylacetamide + H2O <=> Phenylacetic acid + Ammonia (R02540, EC 3.5.1.4). Catalysed by amidase: NZD89_11105, NZD89_21975.
2,5-Dihydroxybenzoate <=> Maleylpyruvate. 2,5-Dihydroxybenzoate + Oxygen <=> Maleylpyruvate (R02656, EC 1.13.11.4). Catalysed by gentisate 1,2-dioxygenase: NZD89_07185.
Mandelonitrile <=> Prunasin. Prunasin + H2O <=> Mandelonitrile + D-Glucose (R02558, EC 3.2.1.21). Catalysed by beta-glucosidase: bglX (NZD89_24555); beta-glucosidase: NZD89_03905.
Prunasin <=> Amygdalin. Prunasin + D-Glucose <=> Amygdalin + H2O (R02985, EC 3.2.1.21). Catalysed by beta-glucosidase: bglX; beta-glucosidase: NZD89_03905.
Quercetin <=> Isoquercitrin. Isoquercitrin + H2O <=> Quercetin + beta-D-Glucose (R13065, EC 3.2.1.21). Catalysed by beta-glucosidase: bglX; beta-glucosidase: NZD89_03905.
4-Hydroxy-3-methoxy-benzaldehyde <=> Vanillate. 4-Hydroxy-3-methoxy-benzaldehyde + NAD+ + H2O <=> Vanillate + NADH + H+ (R05699, EC 1.2.1.67). Catalysed by vanillin dehydrogenase: NZD89_03390.
Itaconate <=> Itaconyl-CoA. ATP + Itaconate + CoA <=> ADP + Orthophosphate + Itaconyl-CoA (R02404, EC 6.2.1.5). Catalysed by succinyl-CoA synthetase alpha subunit: sucD; succinyl-CoA synthetase beta subunit: sucC.
Itaconate <=> Itaconyl-CoA. Succinyl-CoA + Itaconate <=> Succinate + Itaconyl-CoA (R02407, EC 2.8.3.-). Catalysed by itaconate CoA-transferase: NZD89_12230.
Glycerone phosphate <=> Methylglyoxal. Glycerone phosphate <=> Methylglyoxal + Orthophosphate (R01016, EC 4.2.3.3). Catalysed by methylglyoxal synthase: NZD89_27430.
Glycerone phosphate <=> 2-Deoxy-5-keto-D-gluconic acid 6-phosphate. 2-Deoxy-5-keto-D-gluconic acid 6-phosphate <=> 3-Oxopropanoate + Glycerone phosphate (R05378, EC 4.1.2.29). Catalysed by 6-phospho-5-dehydro-2-deoxy-D-gluconate aldolase: fba (NZD89_14315), fba (NZD89_15110).
2-Deoxy-5-keto-D-gluconic acid 6-phosphate <=> 2-Deoxy-5-keto-D-gluconic acid. 2-Deoxy-5-keto-D-gluconic acid + ATP <=> 2-Deoxy-5-keto-D-gluconic acid 6-phosphate + ADP (R05661, EC 2.7.1.92). Catalysed by 5-dehydro-2-deoxygluconokinase: iolC (NZD89_14285), iolC (NZD89_15090).
D-Ribulose 5-phosphate <=> D-Ribulose. ATP + D-Ribulose <=> ADP + D-Ribulose 5-phosphate (R01526, EC 2.7.1.16). Catalysed by L-ribulokinase: NZD89_23635.
